One subsystem of AGORA2 Enterococcus faecalis UAA1489, a genome-scale metabolic model of Enterococcus faecalis UAA1489, version 2.01: 3 reactions.

- 2 Water + Kestose (2 fru, 1 glc inulin-type fructo-oligosaccharide) => 2 D-Fructose + D-glucose in the extracellular space. Beta-2-1 fructan degradation, extracellular (EC 3.2.1.65), no gene assigned.
- 4 Water + Kestopentaose (4 fru, 1 glc inulin-type fructo-oligosaccharide) => 4 D-Fructose + D-glucose in the extracellular space. Beta-2-1 fructan degradation, extracellular (EC 3.2.1.65), no gene assigned.
- 3 Water + Kestotetraose (3 fru, 1 glc inulin-type fructo-oligosaccharide) => 3 D-Fructose + D-glucose in the extracellular space. Beta-2-1 fructan degradation, extracellular (EC 3.2.1.65), no gene assigned.

Subsystem: Plant polysaccharide degradation